2702.348 (emmamglass/Gardnerella_Pangenome): Fatty acid elongation
Organism: Gardnerella vaginalis
16 reactions and 3 genes.
The model file names no subsystems; reactions are grouped by the subsystem or pathway that their identifiers have in BiGG, VMH, KEGG or MetaCyc, so a group may be only a fragment of its pathway.
Identifiers like dex:HWD60_13890 are KEGG genes, often of other species, which seem to stand in for this genome's matching genes.

1. (3S)-3-Hydroxyacyl-CoA hydro-lyase, EC 4.2.1.-, 4.2.1.134, 4.2.1.17
   (S)-3-Hydroxyacyl-CoA <-> trans-2-Enoyl-CoA + H2O  (cytosol)
   Genes: dex:HWD60_13890

2. Acetyl-Coa C-Acyltransferase, Putative / 3-Ketoacyl-Coa Thiolase, Putative, EC 2.3.1.16, 2.3.1.9
   Acetyl-CoA + Butyryl-CoA <-> 3-Oxohexanoyl-CoA + CoA  (cytosol)
   Genes: lmu:LBLM1_07370

3. 3-Hydroxyacyl-Coa Dehydrogenase (C6:0), EC 1.1.1.211, 1.1.1.35
   NADH + H+ + 3-Oxohexanoyl-CoA <-> NAD + (S)-Hydroxyhexanoyl-CoA  (cytosol)
   Genes: lor:AYI71_00225

4. Enoyl-Coa Hydratase (C6:0), EC 4.2.1.-, 4.2.1.17, 4.2.1.74
   (S)-Hydroxyhexanoyl-CoA <-> (2E)-Hexenoyl-CoA + H2O  (cytosol)
   Genes: dex:HWD60_13890

5. 3-Hydroxyacyl-Coa Dehydrogenase (C8:0), EC 1.1.1.211, 1.1.1.35
   3-Oxooctanoyl-CoA + NADH + H+ <-> NAD + (S)-Hydroxyoctanoyl-CoA  (cytosol)
   Genes: lor:AYI71_00225

6. Enoyl-Coa Hydratase (C8:0), EC 4.2.1.17, 4.2.1.74
   (S)-Hydroxyoctanoyl-CoA <-> (2E)-Octenoyl-CoA + H2O  (cytosol)
   Genes: dex:HWD60_13890

7. (3S)-3-Hydroxyacyl-CoA:NAD+ oxidoreductase, EC 1.1.1.-, 1.1.1.211, 1.1.1.35
   (S)-3-Hydroxyacyl-CoA + NAD <-> 3-Oxoacyl-CoA + NADH + H+  (cytosol)
   Genes: lor:AYI71_00225

8. 3-Hydroxyacyl-Coa Dehydrogenase (C10:0), EC 1.1.1.211, 1.1.1.35
   3-Oxodecanoyl-CoA + NADH + H+ <-> NAD + (S)-Hydroxydecanoyl-CoA  (cytosol)
   Genes: lor:AYI71_00225

9. Enoyl-Coa Hydratase (C10:0), EC 4.2.1.17, 4.2.1.74
   (S)-Hydroxydecanoyl-CoA <-> (2E)-Decenoyl-CoA + H2O  (cytosol)
   Genes: dex:HWD60_13890

10. 3-Hydroxyacyl-Coa Dehydrogenase (C12:0), EC 1.1.1.211, 1.1.1.35
   3-Oxododecanoyl-CoA + NADH + H+ <-> NAD + (S)-3-Hydroxydodecanoyl-CoA  (cytosol)
   Genes: lor:AYI71_00225

11. Enoyl-Coa Hydratase (C12:0), EC 4.2.1.17, 4.2.1.74
   (S)-3-Hydroxydodecanoyl-CoA <-> (2E)-Dodecenoyl-CoA + H2O  (cytosol)
   Genes: dex:HWD60_13890

12. 3-Hydroxyacyl-Coa Dehydrogenase (C14:0), EC 1.1.1.211, 1.1.1.35
   3-Oxotetradecanoyl-CoA + NADH + H+ <-> NAD + (S)-3-Hydroxytetradecanoyl-CoA  (cytosol)
   Genes: lor:AYI71_00225

13. Enoyl-Coa Hydratase (C14:0), EC 4.2.1.17, 4.2.1.74
   (S)-3-Hydroxytetradecanoyl-CoA <-> (2E)-Tetradecenoyl-CoA + H2O  (cytosol)
   Genes: dex:HWD60_13890

14. Myristoyl-Coa:Acetylcoa C-Myristoyltransferase, EC 2.3.1.155, 2.3.1.16
   Myristoyl-CoA + Acetyl-CoA <-> CoA + 3-Oxopalmitoyl-CoA  (cytosol)

15. 3-Hydroxyacyl-Coa Dehydrogenase (C16:0), EC 1.1.1.211, 1.1.1.35
   3-Oxopalmitoyl-CoA + NADH + H+ <-> NAD + (S)-3-Hydroxyhexadecanoyl-CoA  (cytosol)
   Genes: lor:AYI71_00225

16. Enoyl-Coa Hydratase (C16:0), EC 4.2.1.17, 4.2.1.74
   (S)-3-Hydroxyhexadecanoyl-CoA <-> (2E)-Hexadecenoyl-CoA + H2O  (cytosol)
   Genes: dex:HWD60_13890